Cholesterol biosynthesis 1 (Bloch pathway) in Homo sapiens
Subsystem of LIHC (SysBioChalmers/EnzymeConstrained_humanModels), a genome-scale metabolic model of Homo sapiens. It holds 27 reactions and 23 genes.

1. HMR_1440, EC 1.1.1.34
   2 H+ + HMG-CoA + 2 NADPH → (R)-mevalonate + CoA + 2 NADP+  (cytosol)
   Genes: HMGCR
   Evidence: PMID 10698924, 11108725, 12454262, 3745272, 3883347

2. HMR_1445, EC 2.7.1.36
   (R)-mevalonate + ATP → (R)-5-phosphomevalonate + ADP + H+  (cytosol)
   Genes: MVK
   Evidence: PMID 1377680, 14730012, 11108725, 11111075, 12121718, 17180682, 7904598

3. HMR_1448, EC 2.7.4.2
   (R)-5-diphosphomevalonate + ADP ⇌ (R)-5-phosphomevalonate + ATP  (cytosol)
   Genes: PMVK
   Evidence: PMID 16519518, 14729858, 10191291, 11108725, 12121718, 17180682, 8663599

4. HMR_1454, EC 5.3.3.2
   isopentenyl-pPP → dimethylallyl-PP  (cytosol)
   Genes: IDI1 or IDI2
   Evidence: PMID 8806705, 11108725, 12121718, 17180682

5. Farnesyl-Diphosphate:Farnesyl-Diphosphate Farnesyltransferase, EC 2.5.1.21
   PPi + presqualene-PP ⇌ 2 farnesyl-PP  (cytosol)
   Genes: FDFT1 or ENSG00000284967
   Evidence: PMID 10896663, 11108725, 1527001, 17180682, 7864626, 8509416

6. Presqualene-Diphosphate Diphosphate-Lyase (Reducing, Squalene-Forming), EC 2.5.1.21
   H+ + NADPH + presqualene-PP → NADP+ + PPi + squalene  (cytosol)
   Genes: FDFT1 or ENSG00000284967
   Evidence: PMID 10896663, 10449533, 1527001, 7864626, 8509416

7. HMR_1470, EC 1.14.13.132
   H+ + NADPH + O2 + squalene → H2O + NADP+ + squalene 2,3-oxide  (cytosol)
   Genes: SQLE
   Evidence: PMID 10666321, 10484604, 11108725, 7946524, 8993542

8. HMR_1473, EC 5.4.99.7
   squalene 2,3-oxide → lanosterol  (cytosol)
   Genes: LSS or ENSG00000281289
   Evidence: PMID 8593458, 5918048, 10484604, 11108725, 7639730, 7946524, 8993542

9. Sterol 14Alpha-Demethylase, EC 1.14.13.70
   H+ + lanosterol + NADPH + O2 → 4,4-dimethyl-14alpha-hydroxymethyl-5alpha-cholesta-8,24-dien-3beta-ol + H2O + NADP+  (cytosol)
   Genes: CYP51A1

10. Sterol 14Alpha-Demethylase, EC 1.14.13.70
   4,4-dimethyl-14alpha-hydroxymethyl-5alpha-cholesta-8,24-dien-3beta-ol + H+ + NADPH + O2 → 4,4-dimethyl-14alpha-formyl-5alpha-cholesta-8,24-dien-3beta-ol + 2 H2O + NADP+  (cytosol)
   Genes: CYP51A1

11. Sterol 14Alpha-Demethylase, EC 1.14.13.70
   4,4-dimethyl-14alpha-formyl-5alpha-cholesta-8,24-dien-3beta-ol + NADPH + O2 → 4,4-dimethyl-5alpha-cholesta-8,14,24-trien-3beta-ol + formate + H2O + NADP+  (cytosol)
   Genes: CYP51A1
   Evidence: PMID 11111101

12. HMR_1484, EC 1.3.1.70
   4,4-dimethyl-5alpha-cholesta-8,14,24-trien-3beta-ol + H+ + NADPH → 14-demethyllanosterol + NADP+  (cytosol)
   Genes: LBR or TM7SF2
   Evidence: PMID 16784888, 11969204, 7946524

13. Methylsterol Monooxygenase, EC 1.14.13.72
   14-demethyllanosterol + H+ + NADPH + O2 → 4alpha-hydroxymethyl-4beta-methyl-5alpha-cholesta-8,24-dien-3beta-ol + H2O + NADP+  (cytosol)
   Genes: MSMO1 or FAXDC2

14. Methylsterol Monooxygenase, EC 1.14.13.72
   4alpha-hydroxymethyl-4beta-methyl-5alpha-cholesta-8,24-dien-3beta-ol + H+ + NADPH + O2 → 4alpha-formyl-4beta-methyl-5alpha-cholesta-8,24-dien-3beta-ol + 2 H2O + NADP+  (cytosol)
   Genes: MSMO1 or FAXDC2

15. Methylsterol Monooxygenase, EC 1.14.13.72
   4alpha-formyl-4beta-methyl-5alpha-cholesta-8,24-dien-3beta-ol + H+ + NADPH + O2 → 4alpha-carboxy-4beta-methyl-5alpha-cholesta-8,24-dien-3beta-ol + H2O + NADP+  (cytosol)
   Genes: MSMO1 or FAXDC2

16. 3Beta-Hydroxysteroid-4Alpha-Carboxylate 3-Dehydrogenase (Decarboxylating), EC 1.1.1.170
   4alpha-carboxy-4beta-methyl-5alpha-cholesta-8,24-dien-3beta-ol + NADP+ → 3-keto-4-methylzymosterol + CO2 + H+ + NADPH  (cytosol)
   Genes: NSDHL or MAGEA2B or MAGEA2
   Evidence: PMID 10369263, 11969204, 12837764, 14506130, 7946524

17. 3Beta-Hydroxysteroid 3-Dehydrogenase, EC 1.1.1.270
   3-keto-4-methylzymosterol + 3 H+ + NADP+ ⇌ 4alpha-methylzymosterol + NADPH  (cytosol)
   Genes: HSD17B7
   Evidence: PMID 11969204, 10544267, 12732193, 12829805

18. Methylsterol Monooxygenase, EC 1.14.13.72
   4alpha-methylzymosterol + H+ + NADPH + O2 → 4alpha-hydroxymethyl-5alpha-cholesta-8,24-dien-3beta-ol + H2O + NADP+  (cytosol)
   Genes: MSMO1 or FAXDC2

19. Methylsterol Monooxygenase, EC 1.14.13.72
   4alpha-hydroxymethyl-5alpha-cholesta-8,24-dien-3beta-ol + H+ + NADPH + O2 → 4alpha-formyl-5alpha-cholesta-8,24-dien-3beta-ol + 2 H2O + NADP+  (cytosol)
   Genes: MSMO1 or FAXDC2

20. Methylsterol Monooxygenase, EC 1.14.13.72
   4alpha-formyl-5alpha-cholesta-8,24-dien-3beta-ol + H+ + NADPH + O2 → 4alpha-carboxy-5alpha-cholesta-8,24-dien-3beta-ol + H2O + NADP+  (cytosol)
   Genes: MSMO1 or FAXDC2

21. 3Beta-Hydroxysteroid-4Alpha-Carboxylate 3-Dehydrogenase (Decarboxylating), EC 1.1.1.170
   4alpha-carboxy-5alpha-cholesta-8,24-dien-3beta-ol + NADP+ → 5alpha-cholesta-8,24-dien-3-one + CO2 + H+ + NADPH  (cytosol)
   Genes: NSDHL
   Evidence: PMID 14506130

22. 3Beta-Hydroxysteroid 3-Dehydrogenase, EC 1.1.1.270
   5alpha-cholesta-8,24-dien-3-one + H+ + NADPH → NADP+ + zymosterol  (cytosol)
   Genes: HSD17B7
   Evidence: PMID 11969204

23. HMR_1512, EC 5.3.3.5
   zymosterol → 5alpha-cholesta-7,24-dien-3beta-ol  (cytosol)
   Genes: EBP
   Evidence: PMID 10391218, 10391219, 12133002, 2422166, 7946524

24. HMR 1516, EC 1.14.21.6
   5alpha-cholesta-7,24-dien-3beta-ol + H+ + NADPH + O2 → 7-dehydrodesmosterol + 2 H2O + NADP+  (cytosol)
   Genes: SC5D
   Evidence: PMID 12189593, 12812989, 11969204

25. HMR_1519, EC 1.3.1.21
   7-dehydrodesmosterol + H+ + NADPH → desmosterol + NADP+  (cytosol)
   Genes: DHCR7
   Evidence: PMID 9465114, 15670717, 11111101

26. HMR_1526, EC 1.3.1.72
   desmosterol + H+ + NADPH → cholesterol + NADP+  (cytosol)
   Genes: DHCR24
   Evidence: PMID 11519011, 15670717, 7946524, 9465114

27. HMR_1496, EC 1.1.1.170
   4alpha-carboxy-4beta-methyl-5alpha-cholesta-8,24-dien-3beta-ol + NAD+ → 3-keto-4-methylzymosterol + CO2 + H+ + NADH  (cytosol)
   Genes: NSDHL
   Evidence: PMID 14506130, 10369263, 11969204, 12837764, 7946524